One subsystem of PKT (anicetdji/metabolic-modelling), a genome-scale metabolic model of Escherichia coli str. K-12 substr. MG1655: 9 reactions and 10 genes.
The model file names no subsystems; reactions are grouped by the subsystem or pathway that their identifiers have in BiGG, VMH, KEGG or MetaCyc, so a group may be only a fragment of its pathway.

1. Glycolaldehyde dehydrogenase, EC 1.2.1.21
   Glycolaldehyde + H2O + NAD+ → Glycolate + 2 H+ + NADH  (cytosol)
   Genes: aldA [b1415]

2. Aminomethyltransferase, EC 2.1.2.10
   5-Formyltetrahydrofolate + H+ → H2O + 5,10-Methenyltetrahydrofolate  (cytosol)
   Genes: fau [b2912]

3. Methenyltetrahydrofolate cyclohydrolase, EC 1.5.1.15, 3.5.4.9
   H2O + 5,10-Methenyltetrahydrofolate ⇌ 10-Formyltetrahydrofolate + H+  (cytosol)
   Genes: folD [b0529]

4. Formyltetrahydrofolate deformylase, EC 3.5.1.10
   10-Formyltetrahydrofolate + H2O → Formate + H+ + 5,6,7,8-Tetrahydrofolate  (cytosol)
   Genes: purU [b1232]

5. Formate-tetrahydrofolate ligase, EC 6.3.4.3
   ATP + Formate + 5,6,7,8-Tetrahydrofolate → 10-Formyltetrahydrofolate + ADP + Phosphate  (cytosol)

6. Glycine Cleavage System, EC 1.4.4.2, 1.8.1.4, 2.1.2.10
   Glycine + NAD+ + 5,6,7,8-Tetrahydrofolate → CO2 + 5,10-Methylenetetrahydrofolate + NADH + Ammonium  (cytosol)
   Genes: gcvH [b2904] and gcvP [b2903] and lpd [b0116] and gcvT [b2905]

7. Methylenetetrahydrofolate dehydrogenase (NADP), EC 1.5.1.5
   5,10-Methylenetetrahydrofolate + NADP+ ⇌ 5,10-Methenyltetrahydrofolate + NADPH  (cytosol)
   Genes: folD [b0529]

8. Tetrahydrofolate aminomethyltransferase, EC 2.1.2.10
   H2O + 5,10-Methenyltetrahydrofolate → 5-Formyltetrahydrofolate + H+  (cytosol)
   Genes: glyA [b2551]

9. 5,10-methylenetetrahydrofolate reductase (NADH), EC 1.5.1.20
   2 H+ + 5,10-Methylenetetrahydrofolate + NADH → 5-Methyltetrahydrofolate + NAD+  (cytosol)
   Genes: metF [b3941]

Genes: fau, purU, aldA, gcvH, gcvP, lpd, gcvT, folD, metF, glyA

Subsystem: Folate Metabolism